One subsystem of SRR9274879.asm1 (Gibbons-Lab/2021_microbiome_course_data), a genome-scale metabolic model of an organism or community that the file does not name: 5 reactions and 3 genes.
The model file names no subsystems; reactions are grouped by the subsystem or pathway that their identifiers have in BiGG, VMH, KEGG or MetaCyc, so a group may be only a fragment of its pathway.

1. A6PAG2
   ATP + Beta D-Galactose -> ADP + D-Galactose 6-phosphate + H+  (cytosol)

2. ABFPT2
   ATP + Beta-D-fructose -> ADP + D-Fructose 6-phosphate + H+  (cytosol)

3. D Fructose 1 phosphate D glyceraldehyde 3 phosphate lyase, EC 4.1.2.13
   D-Fructose 1-phosphate <-> Dihydroxyacetone phosphate + D-Glyceraldehyde  (cytosol)
   Genes: k141_85_60
   Rhea 30851, 30852; KEGG R02568; MetaNetX MNXR99460

4. Mannose 1 phosphate guanylyltransferase, EC 2.7.7.13
   GTP + H+ + D-Mannose 1-phosphate -> GDP-D-mannose + Diphosphate  (cytosol)
   Genes: k141_53_98
   Rhea 15229, 15230; KEGG R00885; MetaNetX MNXR101375

5. D sorbitol dehydrogenase  D fructose producing, EC 1.1.1.14, 1.1.1.15
   NAD+ + D-Sorbitol -> D-Fructose + H+ + NADH  (cytosol)
   Genes: k141_32_59
   Rhea 33031, 33032; KEGG R00875; MetaNetX MNXR104283

Subsystem: Fructose and mannose metabolism